One subsystem of AGORA 1.03 Bacteroides sp. D1, a genome-scale metabolic model of Bacteroides sp. D1: 10 reactions and 8 genes.

reaction | equation | compartment | EC | gene rule | PMID
acyl-carrier protein synthase | apoprotein + CoA -> acyl carrier protein + H+ + adenosine 3,5-bismonophosphate(4-) | cytosol | 2.7.8.7 | - | -
3-methyl-2-oxobutanoate hydroxymethyltransferase | 3-methyl-2-oxobutanoate + H2O + 5,10-Methylenetetrahydrofolate -> 2-Dehydropantoate + 5,6,7,8-Tetrahydrofolate | cytosol | 2.1.2.11 | 556258.5.peg.2823 | -
2 dehydropantoate 2 reductase | 2-Dehydropantoate + H+ + NADPH <-> NADP+ + (R)-Pantoate | cytosol | - | 556258.5.peg.2484 or 556258.5.peg.376 | -
pantothenate synthase | beta-alanine + ATP + (R)-Pantoate -> AMP + H+ + (R)-Pantothenate + Diphosphate | cytosol | 6.3.2.1 | 556258.5.peg.1781 | -
Pantothenate Kinase | ATP + (R)-Pantothenate -> D-4-Phosphopantothenate + ADP + H+ | cytosol | 2.7.1.33 | 556258.5.peg.1867 | -
Phosphopantothenate-Cysteine Ligase | D-4-Phosphopantothenate + ATP + L-cysteine -> N-((R)-4-Phosphopantothenoyl)-L-cysteine + AMP + H+ + Diphosphate | cytosol | 6.3.2, 6.3.2.5 | 556258.5.peg.2460 | -
Phosphopantothenoylcysteine Decarboxylase | N-((R)-4-Phosphopantothenoyl)-L-cysteine + H+ -> CO2 + Pantetheine 4-phosphate | cytosol | 4.1.1.36 | 556258.5.peg.2460 | -
Phosphopantetheine Adenylyltransferase (Ec 2.7.7.3) | ATP + H+ + Pantetheine 4-phosphate -> Dephospho-CoA + Diphosphate | cytosol | - | 556258.5.peg.4664 | -
Dephospho Coenzyme A Kinase | ATP + Dephospho-CoA -> ADP + CoA + H+ | cytosol | 2.7.1.24 | 556258.5.peg.3873 | -
(R)-4-Phosphopantothenate:L-Cysteine Ligase Ec:6.3.2.5 | D-4-Phosphopantothenate + CTP + L-cysteine -> N-((R)-4-Phosphopantothenoyl)-L-cysteine + CMP + H+ + Diphosphate | cytosol | - | 556258.5.peg.2460 | -

Genes: 556258.5.peg.3873, 556258.5.peg.2484, 556258.5.peg.376, 556258.5.peg.2823, 556258.5.peg.1781, 556258.5.peg.1867, 556258.5.peg.2460, 556258.5.peg.4664

Subsystem: CoA synthesis